One subsystem of Generated from BioCyc Pathway/Genome Database (SystemsBioinformatics/pub-data), a genome-scale metabolic model of Pseudomonas putida KT2440: 3 reactions and 4 genes.

1. Adenine aminohydrolase, EC 3.5.4.2
   adenine + H2O + H+ => ammonium + hypoxanthine  (CCO-CYTOSOL)
   Genes: PP_0591
   Note: BIOCYC: ADENINE-DEAMINASE-RXN

2. IMP:pyrophosphate phosphoribosyltransferase, EC 2.4.2.8
   5-phospho-alpha-D-ribose 1-diphosphate + hypoxanthine => IMP + diphosphate  (CCO-CYTOSOL)
   Genes: (PP_0747) or (PP_5265)
   Note: BIOCYC: HYPOXANPRIBOSYLTRAN-RXN

3. AMP:pyrophosphate phosphoribosyltransferase, EC 2.4.2.7
   5-phospho-alpha-D-ribose 1-diphosphate + adenine => AMP + diphosphate  (CCO-CYTOSOL)
   Genes: PP_4266
   Note: BIOCYC: ADENPRIBOSYLTRAN-RXN

Subsystem: adenine salvage